Drug metabolism in Homo sapiens (part 1 of 3)
Subsystem of Recon3D_consistent (saracardoso/Metabolic_Models), a genome-scale metabolic model of Homo sapiens. It holds 572 reactions and 55 genes.
The model file names no subsystems; reactions are grouped by the subsystem or pathway that their identifiers have in BiGG, VMH, KEGG or MetaCyc, so a group may be only a fragment of its pathway.

- 6'-beta-carboxy-simvastatin-lactone form + H2O => 6'-beta-carboxy-simvastatin-acid form + H+ in the cytosol. Conversion of 6-beta-carboxy simvastatin lactone to acid form, encoded by PON3.
- 6'-beta-carboxy-simvastatin-acid form [cytosol] + ATP [cytosol] + H2O [cytosol] => 6'-beta-carboxy-simvastatin-acid form [extracellular space] + ADP [cytosol] + H+ [cytosol] + Phosphate [cytosol]. Efflux of 6-beta-carboxy-simvastatin-acid form into bile, no gene assigned.
- 6'-beta-hydroxy-lovastatin lactone form [extracellular space] <=> 6'-beta-hydroxy-lovastatin lactone form [cytosol]. Uptake of 6-beta-hydroxy-lovastatin by hepatocytes, no gene assigned.
- 6'-beta-hydroxy-lovastatin lactone form + H2O => 6'-beta-hydroxy-lovastatin-acid form + H+ in the cytosol. Conversion of lactone form of 6-beta-hydroxy-lovastatin to acid form, encoded by PON3.
- 6'-beta-hydroxy-lovastatin-acid form => 3'-hydroxy-iso-delta-4',5'-hydroxy acid form of lovastatin in the cytosol. Acid catalyzed rearrangement of 6-beta-hydroxy-lovastatin-acid form, no gene assigned.
- ATP [cytosol] + H2O [cytosol] + 3'-hydroxy-iso-delta-4',5'-hydroxy acid form of lovastatin [cytosol] => ADP [cytosol] + H+ [cytosol] + 3'-hydroxy-iso-delta-4',5'-hydroxy acid form of lovastatin [extracellular space] + Phosphate [cytosol]. Release of 3-hydroxy-iso-delta-4,5-hydroxy acid form of lovastatin into bile, encoded by ABCB1.
- 6'-beta-hydroxy-lovastatin-acid form [endoplasmic reticulum] <=> 6'-beta-hydroxy-lovastatin-acid form [cytosol]. 6HLVSTACIDitr, no gene assigned.
- 6'-beta-hydroxy-lovastatin lactone form [endoplasmic reticulum] <=> 6'-beta-hydroxy-lovastatin lactone form [cytosol]. 6HLVSTitr, no gene assigned.
- 6'-beta-hydroxy-methyl-simvastatin-lactone form + H2O => 6'-beta-hydroxy-methyl-simvastatin-acid form + H+ in the cytosol. Conversion of 6-beta-hydroxy-methyl simvastatin lactone to acid form, encoded by PON3.
- 6'-beta-hydroxy-methyl-simvastatin-acid form [cytosol] + ATP [cytosol] + H2O [cytosol] => 6'-beta-hydroxy-methyl-simvastatin-acid form [extracellular space] + ADP [cytosol] + H+ [cytosol] + Phosphate [cytosol]. Efflux of 6-beta-hydroxy-methyl-simvastatin-acid into bile, no gene assigned.
- 6'-exomethylene-lovastatin lactone form [extracellular space] <=> 6'-exomethylene-lovastatin lactone form [cytosol]. Uptake of 6-exomethylene-lovastatin by hepatocytes, no gene assigned.
- 6'-exomethylene-lovastatin lactone form + H2O => 6'-exomethylene-lovastatin-acid form + H+ in the cytosol. Conversion of lactone form of 6-exomethylene-lovastatin to acid form, encoded by PON3.
- 6'-exomethylene-lovastatin-acid form [endoplasmic reticulum] <=> 6'-exomethylene-lovastatin-acid form [cytosol]. 6MELVACIDitr, no gene assigned.
- 6'-exomethylene-lovastatin-acid form [cytosol] + ATP [cytosol] + H2O [cytosol] => 6'-exomethylene-lovastatin-acid form [extracellular space] + ADP [cytosol] + H+ [cytosol] + Phosphate [cytosol]. Release of 6-exomethylene-lovastatin-acid form into bile, encoded by ABCB1.
- 6'-exomethylene-lovastatin lactone form [endoplasmic reticulum] <=> 6'-exomethylene-lovastatin lactone form [cytosol]. 6MELVSTitr, no gene assigned.
- 6-hydroxy-fluvastatin-glucuronide [cytosol] <=> 6-hydroxy-fluvastatin-glucuronide [extracellular space]. Exit of 6-hydroxy-fluvastatin-glucuronide into hepatic vein for excretion in urine, no gene assigned.
- S-carboxy ibuprofen glucuronide [cytosol] <=> S-carboxy ibuprofen glucuronide [extracellular space]. Release of S-carboxy ibuprofen glucuronide into hepatic vein, no gene assigned.
- Allopurinol [extracellular space] + H+ [extracellular space] => Allopurinol [cytosol] + H+ [cytosol]. Uptake of allopurinol by the enterocytes, encoded by SLC28A3.
- Allopurinol + H2O + O2 => Hydrogen peroxide + Oxypurinol in the cytosol. Oxidation of allopurinol to oxypurinol in hepatocytes, encoded by XDH or AOX1.
- Oxypurinol + Udp-ribose => H+ + Oxypurinol-1-riboside + UDP in the cytosol. Conjugation of oxypurinol to oxypurinol-1-riboside, no gene assigned.
- Oxypurinol-1-riboside [cytosol] <=> Oxypurinol-1-riboside [extracellular space]. Release of oxypurinol-1-riboside into hepatic vein, no gene assigned.
- Oxypurinol + Udp-ribose => H+ + Oxypurinol-7-riboside + UDP in the cytosol. Conjugation of oxypurinol to oxypurinol-7-riboside, no gene assigned.
- Oxypurinol-7-riboside [cytosol] <=> Oxypurinol-7-riboside [extracellular space]. Release of oxypurinol-7-riboside into hepatic vein, no gene assigned.
- Oxypurinol [extracellular space] <=> Oxypurinol [cytosol]. Uptake of oxypurinol by hepatocytes, encoded by SLC22A7.
- H+ [cytosol] + Oxypurinol [cytosol] <=> H+ [extracellular space] + Oxypurinol [extracellular space]. Release of oxypurinol into portal blood, no gene assigned.
- Allopurinol [extracellular space] <=> Allopurinol [cytosol]. Uptake of allopurinol by the hepatocytes, encoded by SLC22A7.
- AM1Ac (cyclosporine) [cytosol] <=> AM1Ac (cyclosporine) [extracellular space]. Efflux of AM1Ac-cyclosporine into hepatic vein, no gene assigned.
- Deoxy-fluvastatin-dinor [cytosol] <=> Deoxy-fluvastatin-dinor [extracellular space]. Exit of deoxy-fluvastatin-dinor into hepatic vein for excretion in urine, no gene assigned.
- ATP [cytosol] + N-desisopropyl-fluvastatin [cytosol] + H2O [cytosol] => ADP [cytosol] + N-desisopropyl-fluvastatin [extracellular space] + H+ [cytosol] + Phosphate [cytosol]. Efflux of N-desisopropyl-fluvastatin into bile for excretion into faeces, no gene assigned.
- ATP [cytosol] + 31-O-Desmethyl,19-Hydroxy,37, 39-Epoxy-tacrolimus [cytosol] + H2O [cytosol] => ADP [cytosol] + 31-O-Desmethyl,19-Hydroxy,37, 39-Epoxy-tacrolimus [extracellular space] + H+ [cytosol] + Phosphate [cytosol]. Efflux of 31-O-Desmethyl,19-Hydroxy,37, 39-Epoxy-tacrolimus into bile, no gene assigned.
- 31-O-Desmethyl,19-Hydroxy,37, 39-Epoxy-tacrolimus [cytosol] => 31-O-Desmethyl,19-Hydroxy,37, 39-Epoxy-tacrolimus [extracellular space]. Exit of 31-O-Desmethyl,19-Hydroxy,37, 39-Epoxy-tacrolimus into hepatic vein, no gene assigned.
- Des-isopropyl-dihydro-fluvastatin-tetranor-glucuronide [cytosol] <=> Des-isopropyl-dihydro-fluvastatin-tetranor-glucuronide [extracellular space]. Exit of des-isopropyl-dihydro-fluvastatin-tetranor-glucuronide into hepatic vein for excretion in urine, no gene assigned.
- Des-isopropyl-dihydro-fluvastatin-tetranor [cytosol] <=> Des-isopropyl-dihydro-fluvastatin-tetranor [extracellular space]. Exit of des-isopropyl-dihydro-fluvastatin-tetranor into hepatic vein for excretion in urine, no gene assigned.
- ATP [cytosol] + Glucuronide-thiomethyl-acetaminophen conjugate [cytosol] + H2O [cytosol] => ADP [cytosol] + Glucuronide-thiomethyl-acetaminophen conjugate [extracellular space] + H+ [cytosol] + Phosphate [cytosol]. Efflux of glucuronide-thiomethyl-acetaminophen conjugate into hepatic vein, no gene assigned.
- Ibuprofen-R [extracellular space] <=> Ibuprofen-R [cytosol]. Passive diffusion of ibuprofen R, no gene assigned.
- Ibuprofen-R [cytosol] <=> Ibuprofen-R [endoplasmic reticulum]. IBUP Ritr, no gene assigned.
- H+ + Ibuprofen-R + NADPH + O2 => 2-hydroxy-R-ibuprofen + H2O + NADP+ in the endoplasmic reticulum. Oxidation of R-ibuprofen to 2-hydroxy-ibuprofen in heaptocytes, encoded by CYP2C9 or CYP2C8 or CYP3A4 or CYP2C19.
- 2-hydroxy-R-ibuprofen [endoplasmic reticulum] <=> 2-hydroxy-R-ibuprofen [cytosol]. 2HIBUP Ritr, no gene assigned.
- 2-hydroxy-R-ibuprofen [cytosol] <=> 2-hydroxy-R-ibuprofen [extracellular space]. Release of R-2-hydroxy-ibuprofen into hepatic vein, no gene assigned.
- H+ + Ibuprofen-R + NADPH + O2 => 3-hydroxy R-ibuprofen + H2O + NADP+ in the endoplasmic reticulum. Oxidation of R-ibuprofen to 3-hydroxy-ibuprofen in heaptocytes, encoded by CYP2C9 or CYP2C8 or CYP3A4 or CYP2C19.
- 3-hydroxy R-ibuprofen [endoplasmic reticulum] <=> 3-hydroxy R-ibuprofen [cytosol]. 3HIBUP Ritr, no gene assigned.
- 3-hydroxy R-ibuprofen [cytosol] <=> 3-hydroxy R-ibuprofen [extracellular space]. Release of R-3-hydroxy-ibuprofen into hepatic vein, no gene assigned.
- 3-hydroxy R-ibuprofen + O2 => R-carboxy ibuprofen + H2O + H+ in the cytosol. Oxidation of R-3-hydroxy ibuprofen to R-carboxy ibuprofen, encoded by CYP2C9.
- R-carboxy ibuprofen [cytosol] <=> R-carboxy ibuprofen [extracellular space]. Release of R-carboxy ibuprofen into hepatic vein, no gene assigned.
- ATP + CoA + Ibuprofen-R => AMP + Ibuprofen-CoA-R form + Diphosphate in the cytosol. Thioesterification of ibuprofen R in hepatocytes, encoded by ACSL1.
- Ibuprofen-CoA-R form <=> Ibuprofen-CoA-S form in the cytosol. Chiral conversion of R to S form of iburpofen in hepatocytes, encoded by AMACR.
- Ibuprofen-CoA-S form + Taurine => CoA + H+ + Taurine conjugate of S-ibuprofen in the cytosol. Taurine conjugation of S-ibuprofen, no gene assigned.
- Taurine conjugate of S-ibuprofen [cytosol] <=> Taurine conjugate of S-ibuprofen [extracellular space]. Release of taurine conjugate of S-ibuprofen into hepatic vein, no gene assigned.
- H2O + Ibuprofen-CoA-S form => CoA + H+ + Ibuprofen-S in the cytosol. Hydrolysis of ibuprofen-CoA in hepatocytes, encoded by ACOT2 or ACOT4 or ACOT8 or ACOT11.
- ATP [cytosol] + H2O [cytosol] + Ibuprofen-S [cytosol] => ADP [cytosol] + H+ [cytosol] + Ibuprofen-S [extracellular space] + Phosphate [cytosol]. Biliary excretion of ibuprofen from hepatocytes, no gene assigned.
- Ibuprofen-S [extracellular space] + Urate [cytosol] <=> Ibuprofen-S [cytosol] + Urate [extracellular space]. Uptake of ibuprofen-S into hepatocytes, no gene assigned.
- Ibuprofen-S [cytosol] <=> Ibuprofen-S [endoplasmic reticulum]. IBUP Sitr, no gene assigned.
- Ibuprofen-S + UDP-D-glucuronate => Ibuprofen acyl glucuronide + UDP in the endoplasmic reticulum. Glucuronidation of ibuprofen in hepatocytes, encoded by UGT1A3 or UGT1A9 or UGT2B7.
- Ibuprofen acyl glucuronide [endoplasmic reticulum] <=> Ibuprofen acyl glucuronide [cytosol]. IBUPGLUCitr, no gene assigned.
- Ibuprofen acyl glucuronide [extracellular space] <=> Ibuprofen acyl glucuronide [cytosol]. Uptake of ibuprofen acyl glucuronide into hepatocytes, no gene assigned.
- ATP [cytosol] + H2O [cytosol] + Ibuprofen acyl glucuronide [cytosol] => ADP [cytosol] + H+ [cytosol] + Ibuprofen acyl glucuronide [extracellular space] + Phosphate [cytosol]. Release of iboprofen acyl glucuronides into the portal blood, no gene assigned.
- H+ + Ibuprofen-S + NADPH + O2 => 1-hydroxy S-ibuprofen + H2O + NADP+ in the endoplasmic reticulum. Oxidation of S-ibuprofen to 1-hydroxy ibuprofen, encoded by CYP2C9.
- 1-hydroxy S-ibuprofen [endoplasmic reticulum] <=> 1-hydroxy S-ibuprofen [cytosol]. 1HIBUP Sitr, no gene assigned.
- 1-hydroxy S-ibuprofen [cytosol] <=> 1-hydroxy S-ibuprofen [extracellular space]. Release of 1-hydroxy-ibuprofen into hepatic vein, no gene assigned.
- 1-hydroxy S-ibuprofen + UDP-D-glucuronate => 1-hydroxy S-ibuprofen-glucuronide + UDP in the endoplasmic reticulum. Glucuronidation of 1-hydroxy ibuprofen, encoded by UGT1A3 or UGT1A9 or UGT2B7.
- 1-hydroxy S-ibuprofen-glucuronide [endoplasmic reticulum] <=> 1-hydroxy S-ibuprofen-glucuronide [cytosol]. 1HIBUPGLUitr, no gene assigned.
- 1-hydroxy S-ibuprofen-glucuronide [cytosol] <=> 1-hydroxy S-ibuprofen-glucuronide [extracellular space]. Release of 1-hydroxy S-ibuprofen-glucuronide into hepatic vein, no gene assigned.
- H+ + Ibuprofen-S + NADPH + O2 => 2-hydroxy-S-ibuprofen + H2O + NADP+ in the endoplasmic reticulum. Oxidation of S-ibuprofen to 2-hydroxy-ibuprofen in heaptocytes, encoded by CYP2C9 or CYP2C8 or CYP3A4 or CYP2C19.
- 2-hydroxy-S-ibuprofen [endoplasmic reticulum] <=> 2-hydroxy-S-ibuprofen [cytosol]. 2HIBUP Sitr, no gene assigned.
- 2-hydroxy-S-ibuprofen [cytosol] <=> 2-hydroxy-S-ibuprofen [extracellular space]. Release of S-2-hydroxy-ibuprofen into hepatic vein, no gene assigned.
- 2-hydroxy-S-ibuprofen + UDP-D-glucuronate => 2-hydroxy S-ibuprofen-glucuronide + UDP in the endoplasmic reticulum. Glucuronidation of S-2-hydroxy ibuprofen, encoded by UGT1A3 or UGT1A9 or UGT2B7.
- 2-hydroxy S-ibuprofen-glucuronide [endoplasmic reticulum] <=> 2-hydroxy S-ibuprofen-glucuronide [cytosol]. 2HIBUPGLUC Sitr, no gene assigned.
- 2-hydroxy S-ibuprofen-glucuronide [cytosol] <=> 2-hydroxy S-ibuprofen-glucuronide [extracellular space]. Release of 2-hydroxy S-ibuprofen-glucuronide into hepatic vein, no gene assigned.
- H+ + Ibuprofen-S + NADPH + O2 => 3-hydroxy S-ibuprofen + H2O + NADP+ in the endoplasmic reticulum. Oxidation of S-ibuprofen to 3-hydroxy-ibuprofen in heaptocytes, encoded by CYP2C9 or CYP2C8 or CYP3A4 or CYP2C19.
- 3-hydroxy S-ibuprofen [endoplasmic reticulum] <=> 3-hydroxy S-ibuprofen [cytosol]. 3HIBUP Sitr, no gene assigned.
- 3-hydroxy S-ibuprofen [cytosol] <=> 3-hydroxy S-ibuprofen [extracellular space]. Release of S-3-hydroxy-ibuprofen into hepatic vein, no gene assigned.
- 3-hydroxy S-ibuprofen + O2 => S-carboxy ibuprofen + H2O + H+ in the cytosol. Oxidation of S-3-hydroxy ibuprofen to S-carboxy ibuprofen, encoded by CYP2C9.
- S-carboxy ibuprofen [cytosol] <=> S-carboxy ibuprofen [extracellular space]. Release of S-carboxy ibuprofen into hepatic vein, no gene assigned.
- S-carboxy ibuprofen [cytosol] <=> S-carboxy ibuprofen [endoplasmic reticulum]. CARIBUP Sitr, no gene assigned.
- S-carboxy ibuprofen + UDP-D-glucuronate => S-carboxy ibuprofen glucuronide + UDP in the endoplasmic reticulum. Glucuronidation of S-carboxy ibuprofen, encoded by UGT1A3 or UGT1A9 or UGT2B7.
- S-carboxy ibuprofen glucuronide [cytosol] <=> S-carboxy ibuprofen glucuronide [endoplasmic reticulum]. CARIBUPGLU Sitr, no gene assigned.
- 3-hydroxy S-ibuprofen + UDP-D-glucuronate => 3-hydroxy S-ibuprofen-glucuronide + UDP in the endoplasmic reticulum. Glucuronidation of S-3-hydroxy ibuprofen, encoded by UGT1A3 or UGT1A9 or UGT2B7.
- 3-hydroxy S-ibuprofen-glucuronide [endoplasmic reticulum] <=> 3-hydroxy S-ibuprofen-glucuronide [cytosol]. 3HIBUPGLUC Sitr, no gene assigned.
- 3-hydroxy S-ibuprofen-glucuronide [cytosol] <=> 3-hydroxy S-ibuprofen-glucuronide [extracellular space]. Release of 3-hydroxy S-ibuprofen-glucuronide into hepatic vein, no gene assigned.
- Ibuprofen-S [extracellular space] <=> Ibuprofen-S [cytosol]. Passive diffusion of ibuprofen S, no gene assigned.
- Ibuprofen-R [extracellular space] + Urate [cytosol] <=> Ibuprofen-R [cytosol] + Urate [extracellular space]. Uptake of ibuprofen-R into hepatocytes, no gene assigned.
- Losartan-E3174/ losartan-M6 [extracellular space] <=> Losartan-E3174/ losartan-M6 [cytosol]. Uptake of Losartan-E3174 into hepatocytes via diffusion, no gene assigned.
- Chloride [cytosol] + Losartan-E3174/ losartan-M6 [extracellular space] <=> Chloride [extracellular space] + Losartan-E3174/ losartan-M6 [cytosol]. Uptake of Losartan-E3174 into hepatocytes, no gene assigned.
- Chloride [cytosol] + Losartan-N2-glucuronide / Losartan-M7 [extracellular space] <=> Chloride [extracellular space] + Losartan-N2-glucuronide / Losartan-M7 [cytosol]. Uptake of Losartan-N2-glucuronide / Losartan-M7 into hepatocytes, no gene assigned.
- Chloride [cytosol] + Losartan [extracellular space] <=> Chloride [extracellular space] + Losartan [cytosol]. Uptake of losartan via antiport into enterocytes, no gene assigned.
- Chloride [extracellular space] + Torasemide-M1 [cytosol] <=> Chloride [cytosol] + Torasemide-M1 [extracellular space]. Efflux of Torasemide-M1 into hepatic vein, no gene assigned.
- Chloride [extracellular space] + Torasemide-M3 [cytosol] <=> Chloride [cytosol] + Torasemide-M3 [extracellular space]. Efflux of Torasemide-M3 into hepatic vein, no gene assigned.
- Chloride [extracellular space] + Torasemide-M5 [cytosol] <=> Chloride [cytosol] + Torasemide-M5 [extracellular space]. Efflux of Torasemide-M5 into hepatic vein, no gene assigned.
- Chloride [extracellular space] + Torasemide [cytosol] <=> Chloride [cytosol] + Torasemide [extracellular space]. Efflux of Torasemide into hepatic vein, no gene assigned.
- Torasemide [extracellular space] <=> Torasemide [cytosol]. Uptake of torasemide into enterocytes via diffusion, no gene assigned.
- Torasemide [cytosol] <=> Torasemide [endoplasmic reticulum]. TMDitr, no gene assigned.
- H+ + NADPH + O2 + Torasemide => H2O + NADP+ + Torasemide-M1 in the endoplasmic reticulum. Tolyl methylhydroxylation of torasemide in hepatocytes, encoded by CYP2C9.
- O2 + Torasemide-M1 => H2O + H+ + Torasemide-M5 in the endoplasmic reticulum. Oxidation of torasemide-M1 to M5 in hepatocytes, encoded by CYP2C9.
- Torasemide-M5 [cytosol] <=> Torasemide-M5 [endoplasmic reticulum]. TMDM5itr, no gene assigned.
- Torasemide-M1 [endoplasmic reticulum] <=> Torasemide-M1 [cytosol]. TMDM1itr, no gene assigned.
- H+ + NADPH + O2 + Torasemide => H2O + NADP+ + Torasemide-M3 in the endoplasmic reticulum. Hydroxylation of torasemide to torasemide-M3 in hepatocytes, no gene assigned.
- Torasemide-M3 [cytosol] <=> Torasemide-M3 [endoplasmic reticulum]. TMDM3itr, no gene assigned.
- Bicarbonate [cytosol] + Torasemide [extracellular space] <=> Bicarbonate [extracellular space] + Torasemide [cytosol]. Uptake of torasemide into enterocytes via antiport, no gene assigned.
- 2-hydroxy-atorvastatin-acid / ortho-hydroxy-atorvastatin acid [extracellular space] + Bicarbonate [cytosol] <=> 2-hydroxy-atorvastatin-acid / ortho-hydroxy-atorvastatin acid [cytosol] + Bicarbonate [extracellular space]. Uptake of 2-hydroxy-atorvastatin-acid into hepatocytes, encoded by SLCO1B1 or SLCO2B1.
- 2-hydroxy-atorvastatin-acid / ortho-hydroxy-atorvastatin acid [endoplasmic reticulum] <=> 2-hydroxy-atorvastatin-acid / ortho-hydroxy-atorvastatin acid [cytosol]. 2HATVACIDitr, no gene assigned.
- 2-hydroxy-atorvastatin-acid / ortho-hydroxy-atorvastatin acid + ATP => 2-hydroxy-atorvastatin-lactone / ortho-hydroxy-atorvastatin lactone + AMP + Diphosphate in the cytosol. Conversion of 2-hydroxy-atorvastatin-acid to its lactone form in hepatocytes, no gene assigned.
- 2-hydroxy-atorvastatin-lactone / ortho-hydroxy-atorvastatin lactone [extracellular space] + Bicarbonate [cytosol] <=> 2-hydroxy-atorvastatin-lactone / ortho-hydroxy-atorvastatin lactone [cytosol] + Bicarbonate [extracellular space]. Uptake of 2-hydroxy-atorvastatin-lactone into hepatocytes, encoded by SLCO1B1 or SLCO2B1.
- 2-hydroxy-atorvastatin-lactone / ortho-hydroxy-atorvastatin lactone + H2O => 2-hydroxy-atorvastatin-acid / ortho-hydroxy-atorvastatin acid + H+ in the cytosol. Conversion of 2-hydroxy-atorvastatin-lactone to its acid form in hepatocytes, encoded by PON3.
- 2-hydroxy-atorvastatin-acid / ortho-hydroxy-atorvastatin acid [cytosol] + ATP [cytosol] + H2O [cytosol] => 2-hydroxy-atorvastatin-acid / ortho-hydroxy-atorvastatin acid [extracellular space] + ADP [cytosol] + H+ [cytosol] + Phosphate [cytosol]. Efflux of 2-hydroxy-atorvastatin-acid into bile, encoded by ABCC2 or ABCB1.
- 2-hydroxy-atorvastatin-acid / ortho-hydroxy-atorvastatin acid [cytosol] <=> 2-hydroxy-atorvastatin-acid / ortho-hydroxy-atorvastatin acid [extracellular space]. Efflux of 2-hydroxy-atorvastatin-acid into portal blood, no gene assigned.
- 2-hydroxy-atorvastatin-lactone / ortho-hydroxy-atorvastatin lactone [cytosol] + ATP [cytosol] + H2O [cytosol] => 2-hydroxy-atorvastatin-lactone / ortho-hydroxy-atorvastatin lactone [extracellular space] + ADP [cytosol] + H+ [cytosol] + Phosphate [cytosol]. Efflux of 2-hydroxy-atorvastatin-lactone into bile, encoded by ABCC2 or ABCB1.
- 2-hydroxy-atorvastatin-lactone / ortho-hydroxy-atorvastatin lactone [cytosol] <=> 2-hydroxy-atorvastatin-lactone / ortho-hydroxy-atorvastatin lactone [extracellular space]. Efflux of 2-hydroxy-atorvastatin-lactone into portal blood, no gene assigned.
- 3'-alpha,5'beta-dihydroxy-pravastatin / 3'-alpha5'beta6'beta-trihydroxy pravastatin [extracellular space] + Bicarbonate [cytosol] <=> 3'-alpha,5'beta-dihydroxy-pravastatin / 3'-alpha5'beta6'beta-trihydroxy pravastatin [cytosol] + Bicarbonate [extracellular space]. Uptake of 3-alpha-5-beta-dihydroxy pravastatin by hepatocytes, encoded by SLCO1B1 or SLCO2B1.
- 3'-alpha,5'beta-dihydroxy-pravastatin / 3'-alpha5'beta6'beta-trihydroxy pravastatin [cytosol] <=> 3'-alpha,5'beta-dihydroxy-pravastatin / 3'-alpha5'beta6'beta-trihydroxy pravastatin [extracellular space]. 3-alpha-5-beta-dihydroxy pravastatin exit into portal blood, no gene assigned.
- 3'-alpha,5'beta-dihydroxy-pravastatin / 3'-alpha5'beta6'beta-trihydroxy pravastatin [endoplasmic reticulum] <=> 3'-alpha,5'beta-dihydroxy-pravastatin / 3'-alpha5'beta6'beta-trihydroxy pravastatin [cytosol]. 35DHPVSitr, no gene assigned.
- Atorvastatin-acid [extracellular space] + Bicarbonate [cytosol] <=> Atorvastatin-acid [cytosol] + Bicarbonate [extracellular space]. Uptake of atorvastatin by enterocytes, encoded by SLCO2B1.
- ATP + Atorvastatin-acid => AMP + Atorvastatin-lactone + Diphosphate in the cytosol. Lactonization of atorvastatin in hepatocytes, no gene assigned.
- Atorvastatin-lactone [extracellular space] <=> Atorvastatin-lactone [cytosol]. Passive diffusion of atorvastatin lactone into hepatocytes, no gene assigned.
- ATP [cytosol] + Atorvastatin-lactone [cytosol] + H2O [cytosol] => ADP [cytosol] + Atorvastatin-lactone [extracellular space] + H+ [cytosol] + Phosphate [cytosol]. Efflux of atorvastatin lactone by P-gp from the enterocytes into lumen, encoded by ABCB1.
- Atorvastatin-lactone [extracellular space] + Bicarbonate [cytosol] <=> Atorvastatin-lactone [cytosol] + Bicarbonate [extracellular space]. Uptake of atorvastatin-lactone into hepatocytes, encoded by SLCO1B1 or SLCO2B1.
- Atorvastatin-lactone + H2O => Atorvastatin-acid + H+ in the cytosol. Conversion of lactone to acid form of atorvastatin in hepatocytes, encoded by PON3.
- Atorvastatin-acid [extracellular space] <=> Atorvastatin-acid [cytosol]. Passive diffusion of atorvastatin into enterocytes, no gene assigned.
- ATP [cytosol] + Atorvastatin-acid [cytosol] + H2O [cytosol] => ADP [cytosol] + Atorvastatin-acid [extracellular space] + H+ [cytosol] + Phosphate [cytosol]. Efflux of atorvastatin acid by P-gp from the enterocytes into lumen, encoded by ABCB1.
- Atorvastatin-acid [extracellular space] + H+ [extracellular space] <=> Atorvastatin-acid [cytosol] + H+ [cytosol]. Uptake of atorvastatin by enterocytes by MCT1, encoded by SLC16A1.
- Atorvastatin-acid [cytosol] <=> Atorvastatin-acid [endoplasmic reticulum]. ATVACIDitr, no gene assigned.
- Atorvastatin-acid + H+ + NADPH + O2 => 2-hydroxy-atorvastatin-acid / ortho-hydroxy-atorvastatin acid + H2O + NADP+ in the endoplasmic reticulum. Oxidation of atorvastatin acid to 2-hydroxy-atorvastatin-acid in hepatocytes, encoded by CYP3A4 or CYP3A5 or CYP2C8.
- 2-hydroxy-atorvastatin-acid / ortho-hydroxy-atorvastatin acid + UDP-D-glucuronate => 2-hydroxy-atorvastatin-acyl-glucuronide + UDP in the endoplasmic reticulum. Glucuronidation of 2-hydroxy-atorvastatin-acid in hepatocytes, encoded by UGT1A3 or UGT1A4.
- 2-hydroxy-atorvastatin-acyl-glucuronide [endoplasmic reticulum] <=> 2-hydroxy-atorvastatin-acyl-glucuronide [cytosol]. 2HATVACIDGLUCitr, no gene assigned.
- 2-hydroxy-atorvastatin-acyl-glucuronide [cytosol] + ATP [cytosol] + H2O [cytosol] => 2-hydroxy-atorvastatin-acyl-glucuronide [extracellular space] + ADP [cytosol] + H+ [cytosol] + Phosphate [cytosol]. Efflux of 2-hydroxy-atorvastatin-acyl-glucuronide into bile, encoded by ABCC2 or ABCB1.
- Atorvastatin-acid + H+ + NADPH + O2 => 4-hydroxy-atorvastatin-acid / para-hydroxy-atorvastatin acid + H2O + NADP+ in the endoplasmic reticulum. Oxidation of atorvastatin acid to 4-hydroxy-atorvastatin-acid in hepatocytes, encoded by CYP3A4 or CYP3A5 or CYP2C8.
- 4-hydroxy-atorvastatin-acid / para-hydroxy-atorvastatin acid [endoplasmic reticulum] <=> 4-hydroxy-atorvastatin-acid / para-hydroxy-atorvastatin acid [cytosol]. 4HATVACIDitr, no gene assigned.
- 4-hydroxy-atorvastatin-acid / para-hydroxy-atorvastatin acid [cytosol] + ATP [cytosol] + H2O [cytosol] => 4-hydroxy-atorvastatin-acid / para-hydroxy-atorvastatin acid [extracellular space] + ADP [cytosol] + H+ [cytosol] + Phosphate [cytosol]. Efflux of 4-hydroxy-atorvastatin-acid into bile, encoded by ABCC2 or ABCB1.
- 4-hydroxy-atorvastatin-acid / para-hydroxy-atorvastatin acid [cytosol] <=> 4-hydroxy-atorvastatin-acid / para-hydroxy-atorvastatin acid [extracellular space]. Efflux of 4-hydroxy-atorvastatin-acid into portal blood, no gene assigned.
- 4-hydroxy-atorvastatin-acid / para-hydroxy-atorvastatin acid [extracellular space] + Bicarbonate [cytosol] <=> 4-hydroxy-atorvastatin-acid / para-hydroxy-atorvastatin acid [cytosol] + Bicarbonate [extracellular space]. Uptake of 4-hydroxy-atorvastatin-acid into hepatocytes, encoded by SLCO1B1 or SLCO2B1.
- 4-hydroxy-atorvastatin-acid / para-hydroxy-atorvastatin acid + ATP => 4-hydroxy-atorvastatin-lactone / para-hydroxy-atorvastatin lactone + AMP + Diphosphate in the cytosol. Conversion of 4-hydroxy-atorvastatin-lactone to its acid form in hepatocytes, no gene assigned.
- 4-hydroxy-atorvastatin-lactone / para-hydroxy-atorvastatin lactone + H2O => 4-hydroxy-atorvastatin-acid / para-hydroxy-atorvastatin acid + H+ in the cytosol. Conversion of 4-hydroxy-atorvastatin-lactone to its acid form in hepatocytes, encoded by PON3.
- 4-hydroxy-atorvastatin-lactone / para-hydroxy-atorvastatin lactone [cytosol] + ATP [cytosol] + H2O [cytosol] => 4-hydroxy-atorvastatin-lactone / para-hydroxy-atorvastatin lactone [extracellular space] + ADP [cytosol] + H+ [cytosol] + Phosphate [cytosol]. Efflux of 4-hydroxy-atorvastatin-lactone into bile, encoded by ABCC2 or ABCB1.
- 4-hydroxy-atorvastatin-lactone / para-hydroxy-atorvastatin lactone [cytosol] <=> 4-hydroxy-atorvastatin-lactone / para-hydroxy-atorvastatin lactone [extracellular space]. Efflux of 4-hydroxy-atorvastatin-lactone into portal blood, no gene assigned.
- 4-hydroxy-atorvastatin-lactone / para-hydroxy-atorvastatin lactone [extracellular space] + Bicarbonate [cytosol] <=> 4-hydroxy-atorvastatin-lactone / para-hydroxy-atorvastatin lactone [cytosol] + Bicarbonate [extracellular space]. Uptake of 4-hydroxy-atorvastatin-lactone into hepatocytes, encoded by SLCO1B1 or SLCO2B1.
- 4-hydroxy-atorvastatin-lactone / para-hydroxy-atorvastatin lactone [endoplasmic reticulum] <=> 4-hydroxy-atorvastatin-lactone / para-hydroxy-atorvastatin lactone [cytosol]. 4HATVLACitr, no gene assigned.
- Bicarbonate [cytosol] + Rosuvastatin [extracellular space] <=> Bicarbonate [extracellular space] + Rosuvastatin [cytosol]. Uptake of rosuvastatin by enterocytes, encoded by SLCO1A2 or SLCO2B1.
- 3'-S-hydroxy-pravastatin [extracellular space] + Bicarbonate [cytosol] <=> 3'-S-hydroxy-pravastatin [cytosol] + Bicarbonate [extracellular space]. Uptake of 3-hydroxy pravastatin by hepatocytes, encoded by SLCO1B1 or SLCO2B1.
- 3'-S-hydroxy-pravastatin [cytosol] + ATP [cytosol] + H2O [cytosol] => 3'-S-hydroxy-pravastatin [extracellular space] + ADP [cytosol] + H+ [cytosol] + Phosphate [cytosol]. Efflux of 3-S-hydroxy-pravastatin into bile, encoded by ABCC2 or ABCG2 or ABCB11.
- 3'-S-hydroxy-pravastatin [cytosol] <=> 3'-S-hydroxy-pravastatin [extracellular space]. 3-hydroxy pravastatin exit into portal blood, no gene assigned.
- 3'-S-hydroxy-pravastatin [endoplasmic reticulum] <=> 3'-S-hydroxy-pravastatin [cytosol]. 3HPVSitr, no gene assigned.
- 3'-S-hydroxy-pravastatin + ATP + CoA => 3'-S-hydroxy-pravastatin-CoA + AMP + Diphosphate in the cytosol. 3HPVSCOAhc, no gene assigned.
- 3'-S-hydroxy-pravastatin-CoA [mitochondria] <=> 3'-S-hydroxy-pravastatin-CoA [cytosol]. 3HPVSCOAitm, no gene assigned.
- 3'-S-hydroxy-pravastatin-CoA [cytosol] <=> 3'-S-hydroxy-pravastatin-CoA [peroxisome/glyoxysome]. 3HPVSCOAitx, no gene assigned.
- 3'-S-hydroxy-pravastatin-CoA + 2 CoA + 2 H2O + 2 NAD+ + O2 => 3'-S-hydroxy-pravastatin-tetranor-CoA + 2 Acetyl-CoA + 2 Hydrogen peroxide + 2 H+ + 2 NADH in the peroxisome/glyoxysome. Beta oxidation of 3-S-hydroxy-pravastatin-CoA to tetranor-CoA in hepatocytes, peroxisomes, encoded by ACOX1 or EHHADH or HSD17B4 or ACAA1.
- 3'-S-hydroxy-pravastatin-tetranor-CoA [peroxisome/glyoxysome] <=> 3'-S-hydroxy-pravastatin-tetranor-CoA [cytosol]. 3HPVSTETCOAitx, no gene assigned.
- 3'-S-hydroxy-pravastatin-tetranor-CoA [mitochondria] <=> 3'-S-hydroxy-pravastatin-tetranor-CoA [cytosol]. 3HPVSTETCOAitm, no gene assigned.
- 3'-S-hydroxy-pravastatin-tetranor-CoA + H2O => 3'-S-hydroxy-pravastatin-tetranor + CoA + H+ in the cytosol. 3HPVSTEThc, no gene assigned.
- 3'-S-hydroxy-pravastatin-tetranor [cytosol] + ATP [cytosol] + H2O [cytosol] => 3'-S-hydroxy-pravastatin-tetranor [extracellular space] + ADP [cytosol] + H+ [cytosol] + Phosphate [cytosol]. Efflux of 3-S-hydroxy-pravastatin-tetranor into bile, encoded by ABCC2 or ABCG2 or ABCB11.
- 3'-S-hydroxy-pravastatin-tetranor [cytosol] <=> 3'-S-hydroxy-pravastatin-tetranor [extracellular space]. Exit of 3-S-hydroxy-pravastatin-tetranor into hepatic vein, no gene assigned.
- 3-alpha-iso-pravastatin [extracellular space] + Bicarbonate [cytosol] <=> 3-alpha-iso-pravastatin [cytosol] + Bicarbonate [extracellular space]. Uptake of 3-alpha-iso-pravastatin by hepatocytes, encoded by SLCO1B1 or SLCO2B1.
- 3-alpha-iso-pravastatin [cytosol] + ATP [cytosol] + H2O [cytosol] => 3-alpha-iso-pravastatin [extracellular space] + ADP [cytosol] + H+ [cytosol] + Phosphate [cytosol]. Efflux of 3-alpha-iso-pravastatin into bile, encoded by ABCC2 or ABCG2 or ABCB11.
- 3-alpha-iso-pravastatin [cytosol] <=> 3-alpha-iso-pravastatin [extracellular space]. 3-alpha-iso-pravastatin exit into portal blood, no gene assigned.
- 3-alpha-iso-pravastatin [endoplasmic reticulum] <=> 3-alpha-iso-pravastatin [cytosol]. 3ISPVSitr, no gene assigned.
- 6-epipravastatin [extracellular space] + Bicarbonate [cytosol] <=> 6-epipravastatin [cytosol] + Bicarbonate [extracellular space]. Uptake of 6-epi-pravastatin by hepatocytes, encoded by SLCO1B1 or SLCO2B1.
- 6-epipravastatin [cytosol] + ATP [cytosol] + H2O [cytosol] => 6-epipravastatin [extracellular space] + ADP [cytosol] + H+ [cytosol] + Phosphate [cytosol]. Efflux of 6-epipravastatin into bile, encoded by ABCC2 or ABCG2 or ABCB11.
- 6-epipravastatin [cytosol] <=> 6-epipravastatin [extracellular space]. 6-epi-pravastatin exit into portal blood, no gene assigned.
- Cerivastatin [extracellular space] + Bicarbonate [cytosol] <=> Cerivastatin [cytosol] + Bicarbonate [extracellular space]. Cerivastatin uptake by hepatocytes, encoded by SLCO1B1.
- ATP [cytosol] + Cerivastatin [cytosol] + H2O [cytosol] => ADP [cytosol] + Cerivastatin [extracellular space] + H+ [cytosol] + Phosphate [cytosol]. Efflux of cerivastatin by P-gp or BCRP from the enterocytes into lumen, encoded by ABCB1 or ABCG2.
- ATP [cytosol] + Cerivastatin [extracellular space] + H2O [cytosol] => ADP [cytosol] + Cerivastatin [cytosol] + H+ [cytosol] + Phosphate [cytosol]. Cerivastatin uptake by hepatocytes by active transport, no gene assigned.
- Cerivastatin [extracellular space] <=> Cerivastatin [cytosol]. Cerivastatin uptake by enterocytes, no gene assigned.
- Cerivastatin [cytosol] <=> Cerivastatin [endoplasmic reticulum]. CRVSitr, no gene assigned.
- S-Adenosyl-L-homocysteine + Cerivastatin + 2 H+ + NADPH + O2 => S-Adenosyl-L-methionine + Cerivastatin-M1 + Hydrogen peroxide + NADP+ in the endoplasmic reticulum. Demethylation of cerivastatin to M1 in hepatocytes, encoded by CYP2C8 or CYP3A4.
- S-Adenosyl-L-methionine + Cerivastatin-M1-glucuronide => S-Adenosyl-L-homocysteine + Cerivastatin-M22 + D-Glucuronate + H+ in the endoplasmic reticulum. Spontaneous conversion of glucuronide to cerivastatin-M22 in hepatocytes, no gene assigned.
- 13-O-desmethyl tacrolimus, 13-DMT or M-I + S-Adenosyl-L-homocysteine + H+ => 13,31-O-Didesmethyl-tacrolimus + S-Adenosyl-L-methionine in the endoplasmic reticulum. Demethylation of 13-O-desmethyl-tacrolimus to 13,31-O-Didesmethyl-tacrolimus in hepatocytes, no gene assigned.
- 13,31-O-Didesmethyl-tacrolimus [endoplasmic reticulum] <=> 13,31-O-Didesmethyl-tacrolimus [cytosol]. 13HTACRitr, no gene assigned.
- 13,31-O-Didesmethyl-tacrolimus [cytosol] + ATP [cytosol] + H2O [cytosol] => 13,31-O-Didesmethyl-tacrolimus [extracellular space] + ADP [cytosol] + H+ [cytosol] + Phosphate [cytosol]. Efflux of 13,31-O-Didesmethyl-tacrolimus into bile, no gene assigned.
- 13,31-O-Didesmethyl-tacrolimus [cytosol] => 13,31-O-Didesmethyl-tacrolimus [extracellular space]. Exit of 13,31-O-Didesmethyl-tacrolimus into hepatic vein, no gene assigned.
- S-Adenosyl-L-methionine + Cerivastatin-M23-glucuronide => S-Adenosyl-L-homocysteine + Cerivastatin-M31 + D-Glucuronate + H+ in the endoplasmic reticulum. Spontaneous conversion of glucuronide to cerivastatin-M31 in hepatocytes, no gene assigned.
- 31-DMT or M-II, 31-O-desmethyl tacrolimus + S-Adenosyl-L-homocysteine + H+ => 13,31-O-Didesmethyl-tacrolimus + S-Adenosyl-L-methionine in the endoplasmic reticulum. Demethylation of 31-O-desmethyl-tacrolimus to 13,31-O-Didesmethyl-tacrolimus in hepatocytes, no gene assigned.
- S-Adenosyl-L-methionine + H+ + NADPH + NAPQI + O2 + 3'-Phosphoadenylyl sulfate => S-Adenosyl-L-homocysteine + H2O + NADP+ + Adenosine 3',5'-bisphosphate + Thiomethyl-conjugate-acetaminophen in the endoplasmic reticulum. TMACMPhr, no gene assigned.
- S-Adenosyl-L-homocysteine + H+ + Tacrolimus => 13-O-desmethyl tacrolimus, 13-DMT or M-I + S-Adenosyl-L-methionine in the endoplasmic reticulum. Demthylation of tacrolimus to 13-O-desmethyl tacrolimus in hepatocytes, no gene assigned.
- 13-O-desmethyl tacrolimus, 13-DMT or M-I + S-Adenosyl-L-homocysteine + H+ => 13,15-O-didesmethyl tacrolimus + S-Adenosyl-L-methionine in the endoplasmic reticulum. Demthylation of 13-O-desmethyl tacrolimus to 13,15-O-didesmethyl tacrolimus in hepatocytes, no gene assigned.
- 13,15-O-didesmethyl tacrolimus [endoplasmic reticulum] <=> 13,15-O-didesmethyl tacrolimus [cytosol]. 1513TACRitr, no gene assigned.
- 13,15-O-didesmethyl tacrolimus [cytosol] + ATP [cytosol] + H2O [cytosol] => 13,15-O-didesmethyl tacrolimus [extracellular space] + ADP [cytosol] + H+ [cytosol] + Phosphate [cytosol]. Efflux of 13,15-O-didesmethyl tacrolimus into intestinal lumen by ABC transporter, no gene assigned.
- 13,15-O-didesmethyl tacrolimus [cytosol] <=> 13,15-O-didesmethyl tacrolimus [extracellular space]. Exit of 13,15-O-didesmethyl tacrolimus into portal blood, no gene assigned.
- 13-O-desmethyl tacrolimus, 13-DMT or M-I [endoplasmic reticulum] <=> 13-O-desmethyl tacrolimus, 13-DMT or M-I [cytosol]. 13DMTitr, no gene assigned.
- 13-O-desmethyl tacrolimus, 13-DMT or M-I [cytosol] + ATP [cytosol] + H2O [cytosol] => 13-O-desmethyl tacrolimus, 13-DMT or M-I [extracellular space] + ADP [cytosol] + H+ [cytosol] + Phosphate [cytosol]. Efflux of 13-O-desmethyl tacrolimus into intestinal lumen by ABC transporter, no gene assigned.
- 13-O-desmethyl tacrolimus, 13-DMT or M-I [cytosol] <=> 13-O-desmethyl tacrolimus, 13-DMT or M-I [extracellular space]. Exit of 13-O-desmethyl tacrolimus into portal blood, no gene assigned.
- 15-DMT or M-III, 15-O-desmethyl tacrolimus + S-Adenosyl-L-homocysteine + H+ => 13,15-O-didesmethyl tacrolimus + S-Adenosyl-L-methionine in the endoplasmic reticulum. Demthylation of 15-O-desmethyl tacrolimus to 13,15-O-didesmethyl tacrolimus in hepatocytes, no gene assigned.
- 31-DMT or M-II, 31-O-desmethyl tacrolimus + S-Adenosyl-L-homocysteine + H+ => 15, 31-O-Didesmethyl-tacrolimus + S-Adenosyl-L-methionine in the endoplasmic reticulum. Demethylation of 31-O-desmethyl tacrolimus to 15, 31-O-Didesmethyl-tacrolimus in hepatocytes, no gene assigned.
- 15, 31-O-Didesmethyl-tacrolimus [endoplasmic reticulum] <=> 15, 31-O-Didesmethyl-tacrolimus [cytosol]. 1531TACRitr, no gene assigned.
- 15, 31-O-Didesmethyl-tacrolimus [cytosol] => 15, 31-O-Didesmethyl-tacrolimus [extracellular space]. Exit of 15, 31-O-Didesmethyl-tacrolimus into hepatic vein, no gene assigned.
- 15, 31-O-Didesmethyl-tacrolimus [cytosol] + ATP [cytosol] + H2O [cytosol] => 15, 31-O-Didesmethyl-tacrolimus [extracellular space] + ADP [cytosol] + H+ [cytosol] + Phosphate [cytosol]. Efflux of 15, 31-O-Didesmethyl-tacrolimus into bile, no gene assigned.
- S-Adenosyl-L-homocysteine + H+ + Tacrolimus => 15-DMT or M-III, 15-O-desmethyl tacrolimus + S-Adenosyl-L-methionine in the endoplasmic reticulum. Demethylation of tacrolimus to 15-O-desmethyl tacrolimus in hepatocytes, no gene assigned.